AGORA2 Bacillus cereus BAG1X2 2, a genome-scale metabolic model of Bacillus cereus BAG1X2 2: subsystems with one or two reactions

Polycyclic aromatic hydrocarbon degradation
1. Salicylate hydroxylase (EC 1.14.13.1) (1H2NPTH)
   1-Hydroxy-2-naphthoate + 2 H+ + NADH + O2 → 1,2-Naphthalenediol + CO2 + H2O + NAD+  (cytosol)
   Genes: ICK_RS16665
2. salicylate,NADH:oxygen oxidoreductase (1-hydroxylating, decarboxylating) (SALCACD), EC 1.14.13.1
   H+ + NADH + O2 + Salicylic acid, o-Hydroxybenzoic acid → Catechol + CO2 + H2O + NAD+  (cytosol)
   Genes: ICK_RS16665

D-Arginine and D-ornithine metabolism
1. D-Arginine:2-oxoglutarate aminotransferase (2OGAT)
   2-Oxocarboxylate + D-arginine ⇌ 5-Guanidino-2-oxopentanoate + D-Amino acid + H+  (cytosol)
   Genes: WP_016079704.1 or WP_016081777.1
2. D-Ornithine:2-oxoglutarate aminotransferase (OGAT)
   2-Oxocarboxylate + D-ornithinium(1+) ⇌ 5-amino-2-oxopentanoic acid + D-Amino acid + H+  (cytosol)
   Genes: WP_016079704.1 or WP_016081777.1

Toluene degradation
1. (3S)-3-Hydroxyacyl-CoA:NAD+ oxidoreductase (3HACOAOR)
   (Hydroxymethylphenyl)succinyl-CoA + NAD+ ⇌ Benzoylsuccinyl-CoA + H+ + NADH  (cytosol)
   Genes: ICK_RS02390
2. 4-Carboxymethyl-4-methylbut-2-en-1,4-olide methylmutase (CMMBMM)
   4-Methylmuconolactone ⇌ 3-Methylmuconolactone  (cytosol)
   Genes: WP_000839367.1

Carbon fixation pathways in prokaryotes
1. 3-Hydroxypropionyl-CoA hydro-lyase (3HPCOAHL)
   3-hydroxypropanoyl-CoA(4-) ⇌ H2O + acryloyl-CoA(4-)  (cytosol)
   Genes: WP_016080145.1 or WP_016081724.1 or WP_000776360.1 or WP_000914181.1 or WP_016079825.1 or ICK_RS04885 or WP_016080227.1 or WP_016081564.1 or WP_029441717.1 or ICK_RS30445
2. 3-Hydroxypropionyl-CoA Synthatase (3HPCOAS)
   3-hydroxypropanoyl-CoA(4-) + ADP + phosphate ⇌ 3-hydroxypropionate + ATP + CoA  (cytosol)
   Genes: ICK_RS15985

Glycine, serine and threonine metabolism
1. 2-Aminobut-2-enoate aminohydrolase (spontaneous) (ABAH)
   2-Aminobut-2-enoate + H2O ⇌ 2-Oxobutanoate + Ammonium  (cytosol)
   Genes: WP_016080995.1

Tropane, piperidine and pyridine alkaloid biosynthesis
1. acetyl-CoA:pseudotropine O-acetyltransferase (ACCOAOAT)
   Acetyl-CoA + Pseudotropine ⇌ Acetylpseudotropine + CoA  (cytosol)
   Genes: WP_000764675.1 or ICK_RS06815
2. acyl-CoA:pseudotropine O-acyltransferase (ACOAOAT)
   Acyl coenzyme A + Pseudotropine ⇌ CoA + H+ + O-Acylpseudotropine  (cytosol)
   Genes: WP_000764675.1 or ICK_RS06815

Phosphonate and phosphinate metabolism
1. 2 aminoethylphosphonate pyruvate transaminase (AEPPT), EC 2.6.1.37
   (2-Aminoethyl)phosphonate + Pyruvate → L-alanine + Phosphonoacetaldehyde  (cytosol)
   Genes: ICK_RS20810
2. Phosphonoacetate phosphonohydrolase (PPACTPNHL)
   H2O + Phosphonoacetate ⇌ Acetate + phosphate  (cytosol)
   Genes: WP_016080856.1

Atrazine degradation
1. biuret amidohydrolase (BUAMDH)
   Biuret + H2O ⇌ Allophanate + Ammonium  (cytosol)
   Genes: WP_016080512.1 or ICK_RS07815 or WP_000957048.1 or ICK_RS08415
2. Biuret amidohydrolase (BURTADH)
   Biuret + H2O + H+ ⇌ CO2 + Ammonium + Urea  (cytosol)
   Genes: WP_000957048.1 or ICK_RS08415 or WP_016080512.1 or ICK_RS07815

C5-branched dibasic acid metabolism
1. (3S)-citryl-CoA oxaloacetate-lyase (acetyl-CoA-forming) (CCOAOAAL)
   (3S)-Citryl-CoA ⇌ Acetyl-CoA + H+ + Oxaloacetate  (cytosol)
   Genes: ICK_RS33800

Oxidative phosphorylation
1. Cytochrome Cbb3 oxidase (Ubiquinol) (CCOuq), EC 1.10.3.10
   4 H+ [cytosol] + 0.5 O2 [cytosol] + Ubiquinol-8 [cytosol] → H2O [cytosol] + 4 H+ [extracellular space] + Ubiquinone-8 [cytosol]
   Genes: 1053174.3.1611_5.peg or 1053174.3.1612_6.peg or 1053174.3.1613_7.peg or 1053174.3.1614_8.peg
2. Inorganic Diphosphatase (PPA), EC 3.6.1.1
   H2O + Diphosphate → H+ + 2 phosphate  (cytosol)
   Genes: WP_016081275.1 or ICK_RS13440

Nicotine degradation
1. 2,3-Dimethylmalate pyruvate-lyase (DMMPL)
   2,3-Dimethylmalate ⇌ Propionate + Pyruvate  (cytosol)
   Genes: WP_016079909.1

tRNA Charging
1. glutamyl-tRNA reductase (GLUTRR), EC 1.2.1.70
   L-Glutamyl-tRNA(Glu) + H+ + NADPH → L-Glutamate 1-semialdehyde + NADP+ + tRNA (Glu)  (cytosol)
   Genes: WP_016080167.1 or ICK_RS05110
2. Glutamyl-tRNA synthetase (GLUTRS), EC 6.1.1.17
   ATP + L-glutamate + tRNA (Glu) → AMP + L-Glutamyl-tRNA(Glu) + Diphosphate  (cytosol)
   Genes: ICK_RS26780

Glycosphingolipid metabolism
1. Beta-Galactosidase (HMR_0819), EC 3.2.1.23
   gibberellin A1(1-) + H2O → GA2 + D-Galactose  (cytosol)
   Genes: ICK_RS25735 or ICK_RS14875 or WP_016080561.1 or ICK_RS25760

Arachidonic acid metabolism
1. Glutathione Peroxidase (HMR_0960), EC 1.11.1.9
   5(S)-HPETE(1-) + 2 Reduced glutathione → 5(S)-HETE + Oxidized glutathione + H2O  (cytosol)
   Genes: WP_016081889.1

Ubiquinone synthesis
1. S-Adenosyl-L-Methionine:Protein-C-Terminal-S-Farnesyl-L-Cysteine O-Methyltransferase (HMR_7168), EC 2.1.1.100
   Protein C-Terminal S-Farnesyl-L-Cysteine + S-Adenosyl-L-methionine → Protein C-Terminal S-Farnesyl-L-Cysteine Methyl Ester + S-Adenosyl-L-homocysteine + H+  (cytosol)
   Genes: WP_000389102.1

Biosynthesis of siderophore group nonribosomal peptides
1. isochorismatase (ICHORT), EC 3.3.2.1
   H2O + Isochorismate → 2,3-Dihydro-2,3-dihydroxybenzoate + Pyruvate  (cytosol)
   Genes: WP_016082214.1 or ICK_RS06345 or ICK_RS02005 or ICK_RS12800 or WP_016081173.1 or ICK_RS25610 or ICK_RS12795 or ICK_RS19495 or WP_016083727.1 or WP_000816771.1 or WP_016080279.1 or WP_016081716.1 or WP_016082358.1
2. Isochorismate pyruvate-lyase (salicylate-forming) (SALCS2), EC 4.1.99.-
   Isochorismate → Pyruvate + Salicylic acid, o-Hydroxybenzoic acid  (cytosol)
   Genes: WP_016080310.1 or ICK_RS06615

Taurine and hypotaurine metabolism
1. 3-Sulfoalanine Carboxy-Lyase (LCYSTCBOXL), EC 4.1.1.15, 4.1.1.29
   L-cysteate(1-) + H+ → CO2 + Taurine  (cytosol)
   Genes: WP_016080448.1 or WP_016079528.1 or ICK_RS07880
2. L-arginine:taurine amidinotransferase (TAUAT)
   L-arginine + Taurine ⇌ Ornithine + Taurocyamine  (cytosol)
   Genes: ICK_RS11035 or ICK_RS24000 or WP_000667688.1

Histone phosphorylation
1. [Protein]-L-serine epimerase (LSERE)
   Protein serine ⇌ [Protein]-D-serine  (cytosol)
   Genes: ICK_RS05025 or WP_000774005.1
2. ATP:protein-L-histidine N(pi)-phosphotransferase (PHPT)
   ATP + Protein histidine → ADP + H+ + Protein N-pros-phosphohistidine  (cytosol)
   Genes: ICK_RS04325 or WP_016080076.1

Limonene and pinene degradation
1. cis-2-Methyl-5-isopropylhexa-2,5-dienal dehydrogenase (MIPHDDH)
   cis-2-Methyl-5-isopropylhexa-2,5-dienal + H2O + NAD+ ⇌ cis-2-Methyl-5-isopropylhexa-2,5-dienoic acid + 2 H+ + NADH  (cytosol)
   Genes: ICK_RS15655 or ICK_RS08750 or WP_016080543.1 or WP_016081670.1
2. trans-2-Methyl-5-isopropylhexa-2,5-dienal dehydrogenase (TMIPHDH)
   H2O + NAD+ + trans-2-Methyl-5-isopropylhexa-2,5-dienal ⇌ 2 H+ + NADH + trans-2-Methyl-5-isopropylhexa-2,5-dienoic acid  (cytosol)
   Genes: ICK_RS08750 or WP_016080543.1 or WP_016081670.1 or ICK_RS15655

Primary amine metabolism
1. N-Methyl-2-oxoglutaramate methylamidohydrolase (MOGMAH)
   H2O + N-Methyl-2-oxoglutaramate ⇌ 2-Oxoglutarate + methylammonium  (cytosol)
   Genes: WP_016081938.1 or WP_016081516.1

Cyanoamino acid metabolism
1. (Z)-phenylacetaldehyde-oxime hydro-lyase (PACALDOHL)
   (Z)-Phenylacetaldehyde oxime ⇌ Benzyl cyanide + H2O  (cytosol)
   Genes: WP_016083959.1 or ICK_RS17395 or WP_016084547.1 or ICK_RS26010

Aminophosphonate metabolism
1. phosphonoacetaldehyde hydrolase (PACTH), EC 3.11.1.1
   H2O + Phosphonoacetaldehyde → Acetaldehyde + phosphate  (cytosol)
   Genes: WP_016082378.1 or ICK_RS20815

Lipoate metabolism
1. RE1944 (RE1944C), EC 2.3.1.65
   ATP + Lipoate ⇌ lipoyl-AMP(1-) + Diphosphate  (cytosol)
   Genes: ICK_RS22035